Organism: Homo sapiens
Category: Metabolite Pathway / Metabolic

## Summary
A triglyceride (TG, triacylglycerol, TAG, or triacylglyceride) is an ester derived from glycerol and three fatty acids. Triglycerides are the main constituents of body fat in humans and other animals, as well as vegetable fat. They are also present in the blood to enable the bidirectional transference of adipose fat and blood glucose from the liver, and are a major component of human skin oils. (Wikipedia) De novo biosynthesis of triglycerides is also known as the phosphatidic acid pathway, and it is mainly associated with the liver and adipose tissue. All membrane-localized enzymes are coloured dark green in the image. First, dihydroxyacetone phosphate (or glycerone phosphate) from glycolysis is used by the cytosolic enzyme glycerol-3-phosphate dehydrogenase [NAD(+)] to synthesize sn-glycerol 3-phosphate. Second, the mitochondrial outer membrane enzyme glycerol-3-phosphate acyltransferase esterifies an acyl-group to the sn-1 position of sn-glycerol 3-phosphate to form 1-acyl-sn-glycerol 3-phosphate (lysophosphatidic acid or LPA). The next three steps are localized to the endoplasmic reticulum membrane. The enzyme 1-acyl-sn-glycerol-3-phosphate acyltransferase converts LPA into phosphatidic acid (1,2-diacyl-sn-glycerol 3-phosphate) by esterifying an acyl-group to the sn-2 position of the glycerol backbone. Next, magnesium-dependent phosphatidate phosphatase catalyzes the conversion of phosphatidic acid into diacylglycerol. Last, the enzyme diacylglycerol O-acyltransferase synthesizes triacylglycerol from diacylglycerol and a fatty acyl-CoA.

## Proteins
Glycerol-3-phosphate acyltransferase 1, mitochondrial (GPAM, Q9HCL2); Glycerol-3-phosphate dehydrogenase [NAD(+)], cytoplasmic (GPD1, P21695); 1-acyl-sn-glycerol-3-phosphate acyltransferase alpha (AGPAT1, Q99943); Diacylglycerol O-acyltransferase 1 (DGAT1, O75907); Phosphatidate phosphatase LPIN1 (LPIN1, Q14693)

## Metabolites
Coenzyme A; DG(24:0/18:1(11Z)/0:0); Dihydroxyacetone phosphate; Glycerol 3-phosphate; Hydrogen Ion; LPA(24:0/0:0); NAD; NADH; PA(24:0/18:1(11Z)); Phosphate; TG(24:0/18:1(11Z)/18:3(6Z,9Z,12Z)); Tetracosanoyl-CoA; Water; cis-Vaccenoyl-CoA; gamma-Linolenoyl-CoA

## Reactions and transport
1. NADH + Dihydroxyacetone phosphate + Hydrogen Ion => NAD + Glycerol 3-phosphate; catalyst: Glycerol-3-phosphate dehydrogenase [NAD(+)], cytoplasmic (GPD1)
2. Tetracosanoyl-CoA + Glycerol 3-phosphate => Coenzyme A + LPA(24:0/0:0); catalyst: Glycerol-3-phosphate acyltransferase 1, mitochondrial (GPAM)
3. LPA(24:0/0:0) + cis-Vaccenoyl-CoA => Coenzyme A + PA(24:0/18:1(11Z)); catalyst: 1-acyl-sn-glycerol-3-phosphate acyltransferase alpha (AGPAT1)
4. PA(24:0/18:1(11Z)) + Water => DG(24:0/18:1(11Z)/0:0) + Phosphate; catalyst: Phosphatidate phosphatase LPIN1 (LPIN1)
5. gamma-Linolenoyl-CoA + DG(24:0/18:1(11Z)/0:0) => Coenzyme A + TG(24:0/18:1(11Z)/18:3(6Z,9Z,12Z)); catalyst: Diacylglycerol O-acyltransferase 1 (DGAT1)

## Linked pathways
Glycolysis via Dihydroxyacetone phosphate

## References
PMID 18238778, PMID 21873652, PMID 16214399, PMID 8944226, PMID 24549054, PMID 7772607, PMID 14702039, PMID 17974005

Pathway: De Novo Triacylglycerol Biosynthesis TG(24:0/18:1(11Z)/18:3(6Z,9Z,12Z)) (SMP0020271, PW021146)